AGORA2 Klebsiella pneumoniae subsp pneumoniae HS11286: Inositol phosphate metabolism
Organism: Klebsiella pneumoniae subsp pneumoniae HS11286
15 reactions and 17 genes.
Reactions are grouped by the subsystem they have in other AGORA2 strains.

- H2O + 1-phosphatidyl-1D-myo-inositol 3,4-bisphosphate(5-) => 1-phosphatidyl-1D-myo-inositol 3-phosphate(3-) + phosphate in the cytoplasm. 1-Phosphatidyl-1D-Myo-Inositol-3, 4-Bisphosphate 4-Phosphohydrolase (EC 3.1.3.66), encoded by KPHS_04530.
- ATP + 1D-myo-inositol 1,4,5-trisphosphate(6-) => ADP + H+ + 1D-myo-inositol 1,3,4,5-tetrakisphosphate(8-) in the cytoplasm. Inositol-1, 4, 5-Trisphosphate 3-Kinase, encoded by KPHS_18220 or KPHS_18220.
- H2O + 1D-myo-inositol 1-phosphate(2-) => myo-inositol + phosphate in the cytoplasm. Myo-Inositol 1-Phosphatase (EC 3.1.3.25), encoded by KPHS_02930 or KPHS_39360 or KPHS_14670.
- myo-inositol + NAD+ => 2-Inosose + H+ + NADH in the cytoplasm. inositol 2 dehydrogenase (EC 1.1.1.18), encoded by KPHS_13160 or KPHS_13140.
- 2-Inosose => D-2,3-Diketo 4-deoxy-epi-inositol + H2O in the cytoplasm. 2-Inosose dehydratase (EC 4.2.1.44), encoded by KPHS_27480 or KPHS_05310 or KPHS_13130.
- D-2,3-Diketo 4-deoxy-epi-inositol + H2O => 2-deoxy-5-keto-D-gluconic acid + H+ in the cytoplasm. D-2,3-Diketo 4-deoxy-epi-inositol dehydratase (EC 3.7.1), encoded by KPHS_05280.
- 5-Deoxy glucuronic acid <=> 2-deoxy-5-keto-D-gluconic acid in the cytoplasm. 5-deoxy-glucuronate isomerase (EC 5.3.1.-) (EC 5.3.1.30), encoded by KPHS_05240.
- ATP + 2-deoxy-5-keto-D-gluconic acid => ADP + 6-phosphonato-5-dehydro-2-deoxy-D-gluconate(3-) + H+ in the cytoplasm. 2-Deoxy-5-Keto-D-gluconate kinase (EC 2.7.1.92), encoded by KPHS_05240 and KPHS_05260.
- 6-phosphonato-5-dehydro-2-deoxy-D-gluconate(3-) => Dihydroxyacetone phosphate + 3-oxopropanoate in the cytoplasm. 2-Deoxy-5-keto-D-gluconate 6-phosphate aldolase (EC 4.1.2.29), no gene assigned.
- D-2,3-Diketo 4-deoxy-epi-inositol + H2O => 5-Deoxy glucuronic acid + H+ in the cytoplasm. D-2,3-Dikety 4-deoxy-epi-inisitol dehydratase (EC 3.7.1.22), encoded by KPHS_05280 or KPHS_42570.
- H2O + 1D-myo-Inositol 3,4-bisphosphate => 1D-myo-inositol 3-phosphate(2-) + phosphate in the cytoplasm. Inositol-3, 4-Bisphosphate 4-Phosphatase (EC 3.1.3.66), encoded by KPHS_04530.
- H2O + 1D-myo-inositol 3-phosphate(2-) => myo-inositol + phosphate in the cytoplasm. Myo-Inositol 3-Phosphatase (EC 3.1.3.25), encoded by KPHS_14670 or KPHS_39360 or KPHS_02930.
- H2O + 1D-myo-inositol 4-phosphate(2-) => myo-inositol + phosphate in the cytoplasm. Myo-Inositol 4-Phosphatase (EC 3.1.3.25), encoded by KPHS_14670 or KPHS_02930 or KPHS_39360.
- H2O + myo-inositol hexakisphosphate(12-) <=> myo-inositol 1,3,4,5,6-pentakisphosphate(10-) + phosphate in the cytoplasm. myo-Inositol-hexakisphosphate 6-phosphohydrolase, encoded by KPHS_10200 or KPHS_06960.
- ATP + 1-phosphatidyl-1D-myo-inositol 4-phosphate(3-) <=> ADP + H+ + phosphatidylinositol 4,5-bisphosphate in the cytoplasm. ATP:1-phosphatidyl-1D-myo-inositol-4-phosphate 5-phosphotransferase, encoded by KPHS_10700.

Genes: KPHS_27480, KPHS_05310, KPHS_13130, KPHS_05240, KPHS_05260, KPHS_05280, KPHS_42570, KPHS_04530, KPHS_13160, KPHS_13140, KPHS_18220, KPHS_02930, KPHS_39360, KPHS_14670, KPHS_10200, KPHS_06960, KPHS_10700